Citric acid cycle in Homo sapiens (part 1 of 2)
Subsystem of Male whole body metabolic reconstruction, Harvetta. (Digital-Metabolic-Twin-Centre/gpuGEM), a genome-scale metabolic model of Homo sapiens. It holds 483 reactions and 27 genes.

1. ATP-Citrate Lyase, EC 2.3.3.8, 4.1.3.6
   CoA + ATP + Citric acid -> Acetyl-CoA + ADP + Phosphate + Oxalacetic acid  (cytosol)
   Genes: ACLY or ACLY

2. Malate Dehydrogenase, EC 1.1.1.299, 1.1.1.37
   NAD + L-Malic acid <-> Hydrogen Ion + NADH + Oxalacetic acid  (cytosol)
   Genes: MDH2 or MDH1

3. Aconitase, EC 4.2.1.3
   Citric acid <-> Isocitric acid  (cytosol)
   Genes: ACO2 or ACO1

4. Fumarase, EC 4.2.1.2
   H2O + Fumaric acid <-> L-Malic acid  (cytosol)
   Genes: FAH

5. "Malate Dehydrogenase, Mitochondrial", EC 1.1.1.299, 1.1.1.37
   NAD + L-Malic acid <-> NADH + Hydrogen Ion + Oxalacetic acid  (mitochondrion)
   Genes: MDH2 or MDH1

6. Citrate Synthase, EC 2.3.3.1, 2.3.3.16, 2.3.3.3
   H2O + Oxalacetic acid + Acetyl-CoA -> Citric acid + CoA + Hydrogen Ion  (mitochondrion)
   Genes: CS or CS

7. Aconitate Hydratase, EC 4.2.1.3
   Citric acid <-> Isocitric acid  (mitochondrion)
   Genes: ACO2 or ACO1

8. Isocitrate Dehydrogenase (NAD+), EC 1.1.1.286, 1.1.1.41
   Isocitric acid + NAD -> Oxoglutaric acid + CO2 + NADH  (mitochondrion)
   Genes: (IDH3G and IDH3B and IDH3A) or (IDH3B and IDH3G and IDH3A) or (IDH3B and IDH3G and IDH3A) or (IDH3B and IDH3G and IDH3A) or (IDH3G and IDH3A and IDH3B) or (IDH3G and IDH3A and IDH3B)

9. 2-Oxoglutarate Dehydrogenase, EC 1.2.1.52, 1.2.4.2, 1.8.1.4, 2.3.1.61
   Oxoglutaric acid + CoA + NAD -> CO2 + NADH + Succinyl-CoA  (mitochondrion)
   Genes: (OGDH and DLD and PDHX and DLST) or (OGDH and DLD and PDHX and DLST)

10. Succinate- Coenzyme A Ligase (GDP-Forming), EC 6.2.1.4
   CoA + Guanosine triphosphate + Succinic acid <-> Succinyl-CoA + Phosphate + Guanosine diphosphate  (mitochondrion)
   Genes: SUCLG1 and SUCLG2

11. Succinate- Coenzyme A Ligase (ADP-Forming), EC 6.2.1.5
   CoA + ATP + Succinic acid <-> Succinyl-CoA + ADP + Phosphate  (mitochondrion)
   Genes: SUCLG1 and SUCLA2

12. Succinate Dehydrogenase, EC 1.3.5.1
   FAD + Succinic acid <-> FADH + Fumaric acid  (mitochondrion)
   Genes: SDHA and SDHD and SDHC and SDHB

13. ATP-Citrate Lyase, EC 2.3.3.8, 4.1.3.6
   ATP + CoA + Citric acid -> ADP + Phosphate + Acetyl-CoA + Oxalacetic acid  (cytosol)
   Genes: ACLY or ACLY

14. Malate Dehydrogenase, EC 1.1.1.299, 1.1.1.37
   NAD + L-Malic acid <-> Hydrogen Ion + NADH + Oxalacetic acid  (cytosol)
   Genes: MDH2 or MDH1

15. Isocitrate Dehydrogenase (NADP+), EC 1.1.1.42
   NADP + Isocitric acid -> Oxoglutaric acid + CO2 + NADPH  (compartment x)
   Genes: IDH1

16. Succinate Dehydrogenase, EC 1.3.5.1
   FAD + Succinic acid <-> FADH + Fumaric acid  (mitochondrion)
   Genes: SDHA and SDHD and SDHC and SDHB

17. "Fumarase, Mitochondrial", EC 4.2.1.2
   H2O + Fumaric acid <-> L-Malic acid  (mitochondrion)
   Genes: FH

18. "Malate Dehydrogenase, Mitochondrial", EC 1.1.1.299, 1.1.1.37
   NAD + L-Malic acid <-> Hydrogen Ion + NADH + Oxalacetic acid  (mitochondrion)
   Genes: MDH2 or MDH1

19. Citrate Synthase, EC 2.3.3.1, 2.3.3.16, 2.3.3.3
   H2O + Acetyl-CoA + Oxalacetic acid -> Hydrogen Ion + CoA + Citric acid  (mitochondrion)
   Genes: CS or CS

20. Aconitate Hydratase, EC 4.2.1.3
   Citric acid <-> Isocitric acid  (mitochondrion)
   Genes: ACO2 or ACO1

21. Isocitrate Dehydrogenase (NAD+), EC 1.1.1.286, 1.1.1.41
   NAD + Isocitric acid -> Oxoglutaric acid + NADH + CO2  (mitochondrion)
   Genes: (IDH3G and IDH3B and IDH3A) or (IDH3B and IDH3G and IDH3A) or (IDH3B and IDH3G and IDH3A) or (IDH3B and IDH3G and IDH3A) or (IDH3G and IDH3A and IDH3B) or (IDH3G and IDH3A and IDH3B)

22. 2-Oxoglutarate Dehydrogenase, EC 1.2.1.52, 1.2.4.2, 1.8.1.4, 2.3.1.61
   Oxoglutaric acid + NAD + CoA -> NADH + CO2 + Succinyl-CoA  (mitochondrion)
   Genes: (OGDH and DLD and PDHX and DLST) or (OGDH and DLD and PDHX and DLST)

23. Succinate- Coenzyme A Ligase (GDP-Forming), EC 6.2.1.4
   CoA + Guanosine triphosphate + Succinic acid <-> Phosphate + Guanosine diphosphate + Succinyl-CoA  (mitochondrion)
   Genes: SUCLG1 and SUCLG2

24. Succinate- Coenzyme A Ligase (ADP-Forming), EC 6.2.1.5
   CoA + ATP + Succinic acid <-> ADP + Phosphate + Succinyl-CoA  (mitochondrion)
   Genes: SUCLG1 and SUCLA2

25. Isocitrate Dehydrogenase (NADP+), EC 1.1.1.42
   NADP + Isocitric acid <-> NADPH + Oxoglutaric acid + CO2  (mitochondrion)
   Genes: IDH2

26. L-Alanine:2-Oxoglutarate Aminotransferase, EC 2.6.1.2
   Oxoglutaric acid + L-Alanine <-> L-Glutamic acid + Pyruvic acid  (mitochondrion)
   Genes: GPT2 or GPT

27. Succinate:Ubiquinone Oxidoreductase
   Ubiquinone-1 + Succinic acid -> QH2 + Fumaric acid  (mitochondrion)
   Genes: SDHA and SDHB and SDHC and SDHD

28. Aconitase, EC 4.2.1.3
   Citric acid <-> Isocitric acid  (cytosol)
   Genes: ACO2 or ACO1

29. Isocitrate Dehydrogenase (NADP), EC 1.1.1.42
   NADP + Isocitric acid -> NADPH + Oxoglutaric acid + CO2  (cytosol)
   Genes: IDH1

30. Citrate Lyase, EC 4.1.3.6
   Citric acid -> Acetic acid + Oxalacetic acid  (cytosol)
   Genes: CLYBL or CLYBL

31. Transport of Fumarate (Colon)
   Fumaric acid [luC] <-> Fumaric acid [cytosol]

32. Fumarase, EC 4.2.1.2
   H2O + Fumaric acid <-> L-Malic acid  (cytosol)
   Genes: FAH

33. ATP-Citrate Lyase, EC 2.3.3.8, 4.1.3.6
   ATP + CoA + Citric acid -> ADP + Phosphate + Acetyl-CoA + Oxalacetic acid  (cytosol)
   Genes: ACLY or ACLY

34. Malate Dehydrogenase, EC 1.1.1.299, 1.1.1.37
   NAD + L-Malic acid <-> Hydrogen Ion + NADH + Oxalacetic acid  (cytosol)
   Genes: MDH2 or MDH1

35. Succinate Dehydrogenase, EC 1.3.5.1
   FAD + Succinic acid <-> FADH + Fumaric acid  (mitochondrion)
   Genes: SDHA and SDHD and SDHC and SDHB

36. "Fumarase, Mitochondrial", EC 4.2.1.2
   H2O + Fumaric acid <-> L-Malic acid  (mitochondrion)
   Genes: FH

37. "Malate Dehydrogenase, Mitochondrial", EC 1.1.1.299, 1.1.1.37
   NAD + L-Malic acid <-> Hydrogen Ion + NADH + Oxalacetic acid  (mitochondrion)
   Genes: MDH2 or MDH1

38. Citrate Synthase, EC 2.3.3.1, 2.3.3.16, 2.3.3.3
   H2O + Acetyl-CoA + Oxalacetic acid -> Hydrogen Ion + CoA + Citric acid  (mitochondrion)
   Genes: CS or CS

39. Aconitate Hydratase, EC 4.2.1.3
   Citric acid <-> Isocitric acid  (mitochondrion)
   Genes: ACO2 or ACO1

40. Isocitrate Dehydrogenase (NAD+), EC 1.1.1.286, 1.1.1.41
   NAD + Isocitric acid -> Oxoglutaric acid + NADH + CO2  (mitochondrion)
   Genes: (IDH3G and IDH3B and IDH3A) or (IDH3B and IDH3G and IDH3A) or (IDH3B and IDH3G and IDH3A) or (IDH3B and IDH3G and IDH3A) or (IDH3G and IDH3A and IDH3B) or (IDH3G and IDH3A and IDH3B)

41. 2-Oxoglutarate Dehydrogenase, EC 1.2.1.52, 1.2.4.2, 1.8.1.4, 2.3.1.61
   Oxoglutaric acid + NAD + CoA -> NADH + CO2 + Succinyl-CoA  (mitochondrion)
   Genes: (OGDH and DLD and PDHX and DLST) or (OGDH and DLD and PDHX and DLST)

42. Succinate- Coenzyme A Ligase (GDP-Forming), EC 6.2.1.4
   CoA + Guanosine triphosphate + Succinic acid <-> Phosphate + Guanosine diphosphate + Succinyl-CoA  (mitochondrion)
   Genes: SUCLG1 and SUCLG2

43. Succinate- Coenzyme A Ligase (ADP-Forming), EC 6.2.1.5
   CoA + ATP + Succinic acid <-> ADP + Phosphate + Succinyl-CoA  (mitochondrion)
   Genes: SUCLG1 and SUCLA2

44. Isocitrate Dehydrogenase (NADP+), EC 1.1.1.42
   NADP + Isocitric acid <-> NADPH + Oxoglutaric acid + CO2  (mitochondrion)
   Genes: IDH2

45. L-Alanine:2-Oxoglutarate Aminotransferase, EC 2.6.1.2
   Oxoglutaric acid + L-Alanine <-> L-Glutamic acid + Pyruvic acid  (mitochondrion)
   Genes: GPT2 or GPT

46. Succinate:Ubiquinone Oxidoreductase
   Ubiquinone-1 + Succinic acid -> QH2 + Fumaric acid  (mitochondrion)
   Genes: SDHA and SDHB and SDHC and SDHD

47. Aconitase, EC 4.2.1.3
   Citric acid <-> Isocitric acid  (cytosol)
   Genes: ACO2 or ACO1

48. Fumarase, EC 4.2.1.2
   H2O + Fumaric acid <-> L-Malic acid  (cytosol)
   Genes: FAH

49. Citrate Lyase, EC 4.1.3.6
   Citric acid -> Acetic acid + Oxalacetic acid  (cytosol)
   Genes: CLYBL or CLYBL

50. Isocitrate Dehydrogenase (NADP+), EC 1.1.1.42
   NADP + Isocitric acid -> Oxoglutaric acid + CO2 + NADPH  (compartment x)
   Genes: IDH1

51. Succinate Dehydrogenase, EC 1.3.5.1
   FAD + Succinic acid <-> FADH + Fumaric acid  (mitochondrion)
   Genes: SDHA and SDHD and SDHC and SDHB

52. "Fumarase, Mitochondrial", EC 4.2.1.2
   H2O + Fumaric acid <-> L-Malic acid  (mitochondrion)
   Genes: FH

53. "Malate Dehydrogenase, Mitochondrial", EC 1.1.1.299, 1.1.1.37
   NAD + L-Malic acid <-> Hydrogen Ion + NADH + Oxalacetic acid  (mitochondrion)
   Genes: MDH2 or MDH1

54. Citrate Synthase, EC 2.3.3.1, 2.3.3.16, 2.3.3.3
   H2O + Acetyl-CoA + Oxalacetic acid -> Hydrogen Ion + CoA + Citric acid  (mitochondrion)
   Genes: CS or CS

55. Aconitate Hydratase, EC 4.2.1.3
   Citric acid <-> Isocitric acid  (mitochondrion)
   Genes: ACO2 or ACO1

56. Isocitrate Dehydrogenase (NAD+), EC 1.1.1.286, 1.1.1.41
   NAD + Isocitric acid -> Oxoglutaric acid + NADH + CO2  (mitochondrion)
   Genes: (IDH3G and IDH3B and IDH3A) or (IDH3B and IDH3G and IDH3A) or (IDH3B and IDH3G and IDH3A) or (IDH3B and IDH3G and IDH3A) or (IDH3G and IDH3A and IDH3B) or (IDH3G and IDH3A and IDH3B)

57. 2-Oxoglutarate Dehydrogenase, EC 1.2.1.52, 1.2.4.2, 1.8.1.4, 2.3.1.61
   Oxoglutaric acid + NAD + CoA -> NADH + CO2 + Succinyl-CoA  (mitochondrion)
   Genes: (OGDH and DLD and PDHX and DLST) or (OGDH and DLD and PDHX and DLST)

58. Succinate- Coenzyme A Ligase (GDP-Forming), EC 6.2.1.4
   CoA + Guanosine triphosphate + Succinic acid <-> Phosphate + Guanosine diphosphate + Succinyl-CoA  (mitochondrion)
   Genes: SUCLG1 and SUCLG2

59. Succinate- Coenzyme A Ligase (ADP-Forming), EC 6.2.1.5
   CoA + ATP + Succinic acid <-> ADP + Phosphate + Succinyl-CoA  (mitochondrion)
   Genes: SUCLG1 and SUCLA2

60. Isocitrate Dehydrogenase (NADP+), EC 1.1.1.42
   NADP + Isocitric acid <-> NADPH + Oxoglutaric acid + CO2  (mitochondrion)
   Genes: IDH2

61. L-Alanine:2-Oxoglutarate Aminotransferase, EC 2.6.1.2
   Oxoglutaric acid + L-Alanine <-> L-Glutamic acid + Pyruvic acid  (mitochondrion)
   Genes: GPT2 or GPT

62. Aconitase, EC 4.2.1.3
   Citric acid <-> Isocitric acid  (cytosol)
   Genes: ACO2 or ACO1

63. Citrate Lyase, EC 4.1.3.6
   Citric acid -> Acetic acid + Oxalacetic acid  (cytosol)
   Genes: CLYBL or CLYBL

64. Malate Dehydrogenase, EC 1.1.1.299, 1.1.1.37
   NAD + L-Malic acid <-> Hydrogen Ion + NADH + Oxalacetic acid  (cytosol)
   Genes: MDH2 or MDH1

65. ATP-Citrate Lyase, EC 2.3.3.8, 4.1.3.6
   ATP + CoA + Citric acid -> ADP + Phosphate + Acetyl-CoA + Oxalacetic acid  (cytosol)
   Genes: ACLY or ACLY

66. Malate Dehydrogenase, EC 1.1.1.299, 1.1.1.37
   NAD + L-Malic acid <-> Hydrogen Ion + NADH + Oxalacetic acid  (cytosol)
   Genes: MDH2 or MDH1

67. Isocitrate Dehydrogenase (NADP+), EC 1.1.1.42
   NADP + Isocitric acid -> Oxoglutaric acid + CO2 + NADPH  (compartment x)
   Genes: IDH1

68. Succinate Dehydrogenase, EC 1.3.5.1
   FAD + Succinic acid <-> FADH + Fumaric acid  (mitochondrion)
   Genes: SDHA and SDHD and SDHC and SDHB

69. "Fumarase, Mitochondrial", EC 4.2.1.2
   H2O + Fumaric acid <-> L-Malic acid  (mitochondrion)
   Genes: FH

70. "Malate Dehydrogenase, Mitochondrial", EC 1.1.1.299, 1.1.1.37
   NAD + L-Malic acid <-> Hydrogen Ion + NADH + Oxalacetic acid  (mitochondrion)
   Genes: MDH2 or MDH1

71. Citrate Synthase, EC 2.3.3.1, 2.3.3.16, 2.3.3.3
   H2O + Acetyl-CoA + Oxalacetic acid -> Hydrogen Ion + CoA + Citric acid  (mitochondrion)
   Genes: CS or CS

72. Aconitate Hydratase, EC 4.2.1.3
   Citric acid <-> Isocitric acid  (mitochondrion)
   Genes: ACO2 or ACO1

73. Isocitrate Dehydrogenase (NAD+), EC 1.1.1.286, 1.1.1.41
   NAD + Isocitric acid -> Oxoglutaric acid + NADH + CO2  (mitochondrion)
   Genes: (IDH3G and IDH3B and IDH3A) or (IDH3B and IDH3G and IDH3A) or (IDH3B and IDH3G and IDH3A) or (IDH3B and IDH3G and IDH3A) or (IDH3G and IDH3A and IDH3B) or (IDH3G and IDH3A and IDH3B)

74. 2-Oxoglutarate Dehydrogenase, EC 1.2.1.52, 1.2.4.2, 1.8.1.4, 2.3.1.61
   Oxoglutaric acid + NAD + CoA -> NADH + CO2 + Succinyl-CoA  (mitochondrion)
   Genes: (OGDH and DLD and PDHX and DLST) or (OGDH and DLD and PDHX and DLST)

75. Succinate- Coenzyme A Ligase (GDP-Forming), EC 6.2.1.4
   CoA + Guanosine triphosphate + Succinic acid <-> Phosphate + Guanosine diphosphate + Succinyl-CoA  (mitochondrion)
   Genes: SUCLG1 and SUCLG2

76. Succinate- Coenzyme A Ligase (ADP-Forming), EC 6.2.1.5
   CoA + ATP + Succinic acid <-> ADP + Phosphate + Succinyl-CoA  (mitochondrion)
   Genes: SUCLG1 and SUCLA2

77. Isocitrate Dehydrogenase (NADP+), EC 1.1.1.42
   NADP + Isocitric acid <-> NADPH + Oxoglutaric acid + CO2  (mitochondrion)
   Genes: IDH2

78. "Malate Dehydrogenase, Peroxisomal"
   NAD + L-Malic acid <-> Hydrogen Ion + NADH + Oxalacetic acid  (compartment x)

79. Aconitase, EC 4.2.1.3
   Citric acid <-> Isocitric acid  (cytosol)
   Genes: ACO2 or ACO1

80. Citrate Lyase, EC 4.1.3.6
   Citric acid -> Acetic acid + Oxalacetic acid  (cytosol)
   Genes: CLYBL or CLYBL

81. Transport of Fumarate (Pancreas)
   Fumaric acid [luP] <-> Fumaric acid [cytosol]

82. ATP-Citrate Lyase, EC 2.3.3.8, 4.1.3.6
   ATP + CoA + Citric acid -> ADP + Phosphate + Acetyl-CoA + Oxalacetic acid  (cytosol)
   Genes: ACLY or ACLY

83. Malate Dehydrogenase, EC 1.1.1.299, 1.1.1.37
   NAD + L-Malic acid <-> Hydrogen Ion + NADH + Oxalacetic acid  (cytosol)
   Genes: MDH2 or MDH1

84. Isocitrate Dehydrogenase (NADP+), EC 1.1.1.42
   NADP + Isocitric acid -> Oxoglutaric acid + CO2 + NADPH  (compartment x)
   Genes: IDH1

85. Succinate Dehydrogenase, EC 1.3.5.1
   FAD + Succinic acid <-> FADH + Fumaric acid  (mitochondrion)
   Genes: SDHA and SDHD and SDHC and SDHB

86. "Fumarase, Mitochondrial", EC 4.2.1.2
   H2O + Fumaric acid <-> L-Malic acid  (mitochondrion)
   Genes: FH

87. "Malate Dehydrogenase, Mitochondrial", EC 1.1.1.299, 1.1.1.37
   NAD + L-Malic acid <-> Hydrogen Ion + NADH + Oxalacetic acid  (mitochondrion)
   Genes: MDH2 or MDH1

88. Citrate Synthase, EC 2.3.3.1, 2.3.3.16, 2.3.3.3
   H2O + Acetyl-CoA + Oxalacetic acid -> Hydrogen Ion + CoA + Citric acid  (mitochondrion)
   Genes: CS or CS

89. Aconitate Hydratase, EC 4.2.1.3
   Citric acid <-> Isocitric acid  (mitochondrion)
   Genes: ACO2 or ACO1

90. Isocitrate Dehydrogenase (NAD+), EC 1.1.1.286, 1.1.1.41
   NAD + Isocitric acid -> Oxoglutaric acid + NADH + CO2  (mitochondrion)
   Genes: (IDH3G and IDH3B and IDH3A) or (IDH3B and IDH3G and IDH3A) or (IDH3B and IDH3G and IDH3A) or (IDH3B and IDH3G and IDH3A) or (IDH3G and IDH3A and IDH3B) or (IDH3G and IDH3A and IDH3B)

91. 2-Oxoglutarate Dehydrogenase, EC 1.2.1.52, 1.2.4.2, 1.8.1.4, 2.3.1.61
   Oxoglutaric acid + NAD + CoA -> NADH + CO2 + Succinyl-CoA  (mitochondrion)
   Genes: (OGDH and DLD and PDHX and DLST) or (OGDH and DLD and PDHX and DLST)

92. Succinate- Coenzyme A Ligase (GDP-Forming), EC 6.2.1.4
   CoA + Guanosine triphosphate + Succinic acid <-> Phosphate + Guanosine diphosphate + Succinyl-CoA  (mitochondrion)
   Genes: SUCLG1 and SUCLG2

93. Succinate- Coenzyme A Ligase (ADP-Forming), EC 6.2.1.5
   CoA + ATP + Succinic acid <-> ADP + Phosphate + Succinyl-CoA  (mitochondrion)
   Genes: SUCLG1 and SUCLA2

94. Isocitrate Dehydrogenase (NADP+), EC 1.1.1.42
   NADP + Isocitric acid <-> NADPH + Oxoglutaric acid + CO2  (mitochondrion)
   Genes: IDH2

95. L-Alanine:2-Oxoglutarate Aminotransferase, EC 2.6.1.2
   Oxoglutaric acid + L-Alanine <-> L-Glutamic acid + Pyruvic acid  (mitochondrion)
   Genes: GPT2 or GPT

96. Succinate:Ubiquinone Oxidoreductase
   Ubiquinone-1 + Succinic acid -> QH2 + Fumaric acid  (mitochondrion)
   Genes: SDHA and SDHB and SDHC and SDHD

97. "Malate Dehydrogenase, Peroxisomal"
   NAD + L-Malic acid <-> Hydrogen Ion + NADH + Oxalacetic acid  (compartment x)

98. Aconitase, EC 4.2.1.3
   Citric acid <-> Isocitric acid  (cytosol)
   Genes: ACO2 or ACO1

99. Isocitrate Dehydrogenase (NADP), EC 1.1.1.42
   NADP + Isocitric acid -> NADPH + Oxoglutaric acid + CO2  (cytosol)
   Genes: IDH1

100. Fumarase, EC 4.2.1.2
   H2O + Fumaric acid <-> L-Malic acid  (cytosol)
   Genes: FAH

101. Citrate Lyase, EC 4.1.3.6
   Citric acid -> Acetic acid + Oxalacetic acid  (cytosol)
   Genes: CLYBL or CLYBL

102. Isocitrate Dehydrogenase (NADP+), EC 1.1.1.42
   NADP + Isocitric acid -> Oxoglutaric acid + CO2 + NADPH  (compartment x)
   Genes: IDH1

103. Succinate Dehydrogenase, EC 1.3.5.1
   FAD + Succinic acid <-> FADH + Fumaric acid  (mitochondrion)
   Genes: SDHA and SDHD and SDHC and SDHB

104. "Fumarase, Mitochondrial", EC 4.2.1.2
   H2O + Fumaric acid <-> L-Malic acid  (mitochondrion)
   Genes: FH

105. "Malate Dehydrogenase, Mitochondrial", EC 1.1.1.299, 1.1.1.37
   NAD + L-Malic acid <-> Hydrogen Ion + NADH + Oxalacetic acid  (mitochondrion)
   Genes: MDH2 or MDH1

106. Citrate Synthase, EC 2.3.3.1, 2.3.3.16, 2.3.3.3
   H2O + Acetyl-CoA + Oxalacetic acid -> Hydrogen Ion + CoA + Citric acid  (mitochondrion)
   Genes: CS or CS

107. Aconitate Hydratase, EC 4.2.1.3
   Citric acid <-> Isocitric acid  (mitochondrion)
   Genes: ACO2 or ACO1

108. Isocitrate Dehydrogenase (NAD+), EC 1.1.1.286, 1.1.1.41
   NAD + Isocitric acid -> Oxoglutaric acid + NADH + CO2  (mitochondrion)
   Genes: (IDH3G and IDH3B and IDH3A) or (IDH3B and IDH3G and IDH3A) or (IDH3B and IDH3G and IDH3A) or (IDH3B and IDH3G and IDH3A) or (IDH3G and IDH3A and IDH3B) or (IDH3G and IDH3A and IDH3B)

109. 2-Oxoglutarate Dehydrogenase, EC 1.2.1.52, 1.2.4.2, 1.8.1.4, 2.3.1.61
   Oxoglutaric acid + NAD + CoA -> NADH + CO2 + Succinyl-CoA  (mitochondrion)
   Genes: (OGDH and DLD and PDHX and DLST) or (OGDH and DLD and PDHX and DLST)

110. Succinate- Coenzyme A Ligase (GDP-Forming), EC 6.2.1.4
   CoA + Guanosine triphosphate + Succinic acid <-> Phosphate + Guanosine diphosphate + Succinyl-CoA  (mitochondrion)
   Genes: SUCLG1 and SUCLG2

111. Succinate- Coenzyme A Ligase (ADP-Forming), EC 6.2.1.5
   CoA + ATP + Succinic acid <-> ADP + Phosphate + Succinyl-CoA  (mitochondrion)
   Genes: SUCLG1 and SUCLA2

112. Isocitrate Dehydrogenase (NADP+), EC 1.1.1.42
   NADP + Isocitric acid <-> NADPH + Oxoglutaric acid + CO2  (mitochondrion)
   Genes: IDH2

113. Succinate:Ubiquinone Oxidoreductase
   Ubiquinone-1 + Succinic acid -> QH2 + Fumaric acid  (mitochondrion)
   Genes: SDHA and SDHB and SDHC and SDHD

114. "Malate Dehydrogenase, Peroxisomal"
   NAD + L-Malic acid <-> Hydrogen Ion + NADH + Oxalacetic acid  (compartment x)

115. Aconitase, EC 4.2.1.3
   Citric acid <-> Isocitric acid  (cytosol)
   Genes: ACO2 or ACO1

116. Isocitrate Dehydrogenase (NADP), EC 1.1.1.42
   NADP + Isocitric acid -> NADPH + Oxoglutaric acid + CO2  (cytosol)
   Genes: IDH1

117. Fumarase, EC 4.2.1.2
   H2O + Fumaric acid <-> L-Malic acid  (cytosol)
   Genes: FAH

118. Malate Dehydrogenase, EC 1.1.1.299, 1.1.1.37
   NAD + L-Malic acid <-> Hydrogen Ion + NADH + Oxalacetic acid  (cytosol)
   Genes: MDH2 or MDH1

119. Citrate Lyase, EC 4.1.3.6
   Citric acid -> Acetic acid + Oxalacetic acid  (cytosol)
   Genes: CLYBL or CLYBL

120. ATP-Citrate Lyase, EC 2.3.3.8, 4.1.3.6
   ATP + CoA + Citric acid -> ADP + Phosphate + Acetyl-CoA + Oxalacetic acid  (cytosol)
   Genes: ACLY or ACLY

121. Malate Dehydrogenase, EC 1.1.1.299, 1.1.1.37
   NAD + L-Malic acid <-> Hydrogen Ion + NADH + Oxalacetic acid  (cytosol)
   Genes: MDH2 or MDH1

122. Isocitrate Dehydrogenase (NADP+), EC 1.1.1.42
   NADP + Isocitric acid -> Oxoglutaric acid + CO2 + NADPH  (compartment x)
   Genes: IDH1

123. Succinate Dehydrogenase, EC 1.3.5.1
   FAD + Succinic acid <-> FADH + Fumaric acid  (mitochondrion)
   Genes: SDHA and SDHD and SDHC and SDHB

124. "Fumarase, Mitochondrial", EC 4.2.1.2
   H2O + Fumaric acid <-> L-Malic acid  (mitochondrion)
   Genes: FH

125. "Malate Dehydrogenase, Mitochondrial", EC 1.1.1.299, 1.1.1.37
   NAD + L-Malic acid <-> Hydrogen Ion + NADH + Oxalacetic acid  (mitochondrion)
   Genes: MDH2 or MDH1

126. Citrate Synthase, EC 2.3.3.1, 2.3.3.16, 2.3.3.3
   H2O + Acetyl-CoA + Oxalacetic acid -> Hydrogen Ion + CoA + Citric acid  (mitochondrion)
   Genes: CS or CS

127. Aconitate Hydratase, EC 4.2.1.3
   Citric acid <-> Isocitric acid  (mitochondrion)
   Genes: ACO2 or ACO1

128. Isocitrate Dehydrogenase (NAD+), EC 1.1.1.286, 1.1.1.41
   NAD + Isocitric acid -> Oxoglutaric acid + NADH + CO2  (mitochondrion)
   Genes: (IDH3G and IDH3B and IDH3A) or (IDH3B and IDH3G and IDH3A) or (IDH3B and IDH3G and IDH3A) or (IDH3B and IDH3G and IDH3A) or (IDH3G and IDH3A and IDH3B) or (IDH3G and IDH3A and IDH3B)

129. 2-Oxoglutarate Dehydrogenase, EC 1.2.1.52, 1.2.4.2, 1.8.1.4, 2.3.1.61
   Oxoglutaric acid + NAD + CoA -> NADH + CO2 + Succinyl-CoA  (mitochondrion)
   Genes: (OGDH and DLD and PDHX and DLST) or (OGDH and DLD and PDHX and DLST)

130. Succinate- Coenzyme A Ligase (GDP-Forming), EC 6.2.1.4
   CoA + Guanosine triphosphate + Succinic acid <-> Phosphate + Guanosine diphosphate + Succinyl-CoA  (mitochondrion)
   Genes: SUCLG1 and SUCLG2

131. Succinate- Coenzyme A Ligase (ADP-Forming), EC 6.2.1.5
   CoA + ATP + Succinic acid <-> ADP + Phosphate + Succinyl-CoA  (mitochondrion)
   Genes: SUCLG1 and SUCLA2

132. Isocitrate Dehydrogenase (NADP+), EC 1.1.1.42
   NADP + Isocitric acid <-> NADPH + Oxoglutaric acid + CO2  (mitochondrion)
   Genes: IDH2

133. Succinate:Ubiquinone Oxidoreductase
   Ubiquinone-1 + Succinic acid -> QH2 + Fumaric acid  (mitochondrion)
   Genes: SDHA and SDHB and SDHC and SDHD

134. "Malate Dehydrogenase, Peroxisomal"
   NAD + L-Malic acid <-> Hydrogen Ion + NADH + Oxalacetic acid  (compartment x)

135. Aconitase, EC 4.2.1.3
   Citric acid <-> Isocitric acid  (cytosol)
   Genes: ACO2 or ACO1

136. Isocitrate Dehydrogenase (NADP), EC 1.1.1.42
   NADP + Isocitric acid -> NADPH + Oxoglutaric acid + CO2  (cytosol)
   Genes: IDH1

137. Fumarase, EC 4.2.1.2
   H2O + Fumaric acid <-> L-Malic acid  (cytosol)
   Genes: FAH

138. Citrate Lyase, EC 4.1.3.6
   Citric acid -> Acetic acid + Oxalacetic acid  (cytosol)
   Genes: CLYBL or CLYBL

139. Isocitrate Dehydrogenase (NADP+), EC 1.1.1.42
   NADP + Isocitric acid -> Oxoglutaric acid + CO2 + NADPH  (compartment x)
   Genes: IDH1

140. Succinate Dehydrogenase, EC 1.3.5.1
   FAD + Succinic acid <-> FADH + Fumaric acid  (mitochondrion)
   Genes: SDHA and SDHD and SDHC and SDHB

141. "Fumarase, Mitochondrial", EC 4.2.1.2
   H2O + Fumaric acid <-> L-Malic acid  (mitochondrion)
   Genes: FH

142. "Malate Dehydrogenase, Mitochondrial", EC 1.1.1.299, 1.1.1.37
   NAD + L-Malic acid <-> Hydrogen Ion + NADH + Oxalacetic acid  (mitochondrion)
   Genes: MDH2 or MDH1

143. Citrate Synthase, EC 2.3.3.1, 2.3.3.16, 2.3.3.3
   H2O + Acetyl-CoA + Oxalacetic acid -> Hydrogen Ion + CoA + Citric acid  (mitochondrion)
   Genes: CS or CS

144. Aconitate Hydratase, EC 4.2.1.3
   Citric acid <-> Isocitric acid  (mitochondrion)
   Genes: ACO2 or ACO1

145. Isocitrate Dehydrogenase (NAD+), EC 1.1.1.286, 1.1.1.41
   NAD + Isocitric acid -> Oxoglutaric acid + NADH + CO2  (mitochondrion)
   Genes: (IDH3G and IDH3B and IDH3A) or (IDH3B and IDH3G and IDH3A) or (IDH3B and IDH3G and IDH3A) or (IDH3B and IDH3G and IDH3A) or (IDH3G and IDH3A and IDH3B) or (IDH3G and IDH3A and IDH3B)

146. 2-Oxoglutarate Dehydrogenase, EC 1.2.1.52, 1.2.4.2, 1.8.1.4, 2.3.1.61
   Oxoglutaric acid + NAD + CoA -> NADH + CO2 + Succinyl-CoA  (mitochondrion)
   Genes: (OGDH and DLD and PDHX and DLST) or (OGDH and DLD and PDHX and DLST)

147. Succinate- Coenzyme A Ligase (GDP-Forming), EC 6.2.1.4
   CoA + Guanosine triphosphate + Succinic acid <-> Phosphate + Guanosine diphosphate + Succinyl-CoA  (mitochondrion)
   Genes: SUCLG1 and SUCLG2

148. Succinate- Coenzyme A Ligase (ADP-Forming), EC 6.2.1.5
   CoA + ATP + Succinic acid <-> ADP + Phosphate + Succinyl-CoA  (mitochondrion)
   Genes: SUCLG1 and SUCLA2

149. Isocitrate Dehydrogenase (NADP+), EC 1.1.1.42
   NADP + Isocitric acid <-> NADPH + Oxoglutaric acid + CO2  (mitochondrion)
   Genes: IDH2

150. Succinate:Ubiquinone Oxidoreductase
   Ubiquinone-1 + Succinic acid -> QH2 + Fumaric acid  (mitochondrion)
   Genes: SDHA and SDHB and SDHC and SDHD

151. "Malate Dehydrogenase, Peroxisomal"
   NAD + L-Malic acid <-> Hydrogen Ion + NADH + Oxalacetic acid  (compartment x)

152. Aconitase, EC 4.2.1.3
   Citric acid <-> Isocitric acid  (cytosol)
   Genes: ACO2 or ACO1

153. Isocitrate Dehydrogenase (NADP), EC 1.1.1.42
   NADP + Isocitric acid -> NADPH + Oxoglutaric acid + CO2  (cytosol)
   Genes: IDH1

154. Fumarase, EC 4.2.1.2
   H2O + Fumaric acid <-> L-Malic acid  (cytosol)
   Genes: FAH

155. Malate Dehydrogenase, EC 1.1.1.299, 1.1.1.37
   NAD + L-Malic acid <-> Hydrogen Ion + NADH + Oxalacetic acid  (cytosol)
   Genes: MDH2 or MDH1

156. Citrate Lyase, EC 4.1.3.6
   Citric acid -> Acetic acid + Oxalacetic acid  (cytosol)
   Genes: CLYBL or CLYBL

157. Isocitrate Dehydrogenase (NADP+), EC 1.1.1.42
   NADP + Isocitric acid -> Oxoglutaric acid + CO2 + NADPH  (compartment x)
   Genes: IDH1

158. Succinate Dehydrogenase, EC 1.3.5.1
   FAD + Succinic acid <-> FADH + Fumaric acid  (mitochondrion)
   Genes: SDHA and SDHD and SDHC and SDHB

159. "Fumarase, Mitochondrial", EC 4.2.1.2
   H2O + Fumaric acid <-> L-Malic acid  (mitochondrion)
   Genes: FH

160. "Malate Dehydrogenase, Mitochondrial", EC 1.1.1.299, 1.1.1.37
   NAD + L-Malic acid <-> Hydrogen Ion + NADH + Oxalacetic acid  (mitochondrion)
   Genes: MDH2 or MDH1

161. Citrate Synthase, EC 2.3.3.1, 2.3.3.16, 2.3.3.3
   H2O + Acetyl-CoA + Oxalacetic acid -> Hydrogen Ion + CoA + Citric acid  (mitochondrion)
   Genes: CS or CS

162. Aconitate Hydratase, EC 4.2.1.3
   Citric acid <-> Isocitric acid  (mitochondrion)
   Genes: ACO2 or ACO1

163. Isocitrate Dehydrogenase (NAD+), EC 1.1.1.286, 1.1.1.41
   NAD + Isocitric acid -> Oxoglutaric acid + NADH + CO2  (mitochondrion)
   Genes: (IDH3G and IDH3B and IDH3A) or (IDH3B and IDH3G and IDH3A) or (IDH3B and IDH3G and IDH3A) or (IDH3B and IDH3G and IDH3A) or (IDH3G and IDH3A and IDH3B) or (IDH3G and IDH3A and IDH3B)

164. 2-Oxoglutarate Dehydrogenase, EC 1.2.1.52, 1.2.4.2, 1.8.1.4, 2.3.1.61
   Oxoglutaric acid + NAD + CoA -> NADH + CO2 + Succinyl-CoA  (mitochondrion)
   Genes: (OGDH and DLD and PDHX and DLST) or (OGDH and DLD and PDHX and DLST)

165. Succinate- Coenzyme A Ligase (GDP-Forming), EC 6.2.1.4
   CoA + Guanosine triphosphate + Succinic acid <-> Phosphate + Guanosine diphosphate + Succinyl-CoA  (mitochondrion)
   Genes: SUCLG1 and SUCLG2

166. Succinate- Coenzyme A Ligase (ADP-Forming), EC 6.2.1.5
   CoA + ATP + Succinic acid <-> ADP + Phosphate + Succinyl-CoA  (mitochondrion)
   Genes: SUCLG1 and SUCLA2

167. Isocitrate Dehydrogenase (NADP+), EC 1.1.1.42
   NADP + Isocitric acid <-> NADPH + Oxoglutaric acid + CO2  (mitochondrion)
   Genes: IDH2

168. L-Alanine:2-Oxoglutarate Aminotransferase, EC 2.6.1.2
   Oxoglutaric acid + L-Alanine <-> L-Glutamic acid + Pyruvic acid  (mitochondrion)
   Genes: GPT2 or GPT

169. Succinate:Ubiquinone Oxidoreductase
   Ubiquinone-1 + Succinic acid -> QH2 + Fumaric acid  (mitochondrion)
   Genes: SDHA and SDHB and SDHC and SDHD

170. "Malate Dehydrogenase, Peroxisomal"
   NAD + L-Malic acid <-> Hydrogen Ion + NADH + Oxalacetic acid  (compartment x)

171. Aconitase, EC 4.2.1.3
   Citric acid <-> Isocitric acid  (cytosol)
   Genes: ACO2 or ACO1

172. Isocitrate Dehydrogenase (NADP), EC 1.1.1.42
   NADP + Isocitric acid -> NADPH + Oxoglutaric acid + CO2  (cytosol)
   Genes: IDH1

173. Fumarase, EC 4.2.1.2
   H2O + Fumaric acid <-> L-Malic acid  (cytosol)
   Genes: FAH

174. Malate Dehydrogenase, EC 1.1.1.299, 1.1.1.37
   NAD + L-Malic acid <-> Hydrogen Ion + NADH + Oxalacetic acid  (cytosol)
   Genes: MDH2 or MDH1

175. Citrate Lyase, EC 4.1.3.6
   Citric acid -> Acetic acid + Oxalacetic acid  (cytosol)
   Genes: CLYBL or CLYBL

176. Isocitrate Dehydrogenase (NADP+), EC 1.1.1.42
   NADP + Isocitric acid -> Oxoglutaric acid + CO2 + NADPH  (compartment x)
   Genes: IDH1

177. Succinate Dehydrogenase, EC 1.3.5.1
   FAD + Succinic acid <-> FADH + Fumaric acid  (mitochondrion)
   Genes: SDHA and SDHD and SDHC and SDHB

178. "Fumarase, Mitochondrial", EC 4.2.1.2
   H2O + Fumaric acid <-> L-Malic acid  (mitochondrion)
   Genes: FH

179. "Malate Dehydrogenase, Mitochondrial", EC 1.1.1.299, 1.1.1.37
   NAD + L-Malic acid <-> Hydrogen Ion + NADH + Oxalacetic acid  (mitochondrion)
   Genes: MDH2 or MDH1

180. Citrate Synthase, EC 2.3.3.1, 2.3.3.16, 2.3.3.3
   H2O + Acetyl-CoA + Oxalacetic acid -> Hydrogen Ion + CoA + Citric acid  (mitochondrion)
   Genes: CS or CS

181. Aconitate Hydratase, EC 4.2.1.3
   Citric acid <-> Isocitric acid  (mitochondrion)
   Genes: ACO2 or ACO1

182. Isocitrate Dehydrogenase (NAD+), EC 1.1.1.286, 1.1.1.41
   NAD + Isocitric acid -> Oxoglutaric acid + NADH + CO2  (mitochondrion)
   Genes: (IDH3G and IDH3B and IDH3A) or (IDH3B and IDH3G and IDH3A) or (IDH3B and IDH3G and IDH3A) or (IDH3B and IDH3G and IDH3A) or (IDH3G and IDH3A and IDH3B) or (IDH3G and IDH3A and IDH3B)

183. 2-Oxoglutarate Dehydrogenase, EC 1.2.1.52, 1.2.4.2, 1.8.1.4, 2.3.1.61
   Oxoglutaric acid + NAD + CoA -> NADH + CO2 + Succinyl-CoA  (mitochondrion)
   Genes: (OGDH and DLD and PDHX and DLST) or (OGDH and DLD and PDHX and DLST)

184. Succinate- Coenzyme A Ligase (GDP-Forming), EC 6.2.1.4
   CoA + Guanosine triphosphate + Succinic acid <-> Phosphate + Guanosine diphosphate + Succinyl-CoA  (mitochondrion)
   Genes: SUCLG1 and SUCLG2

185. Succinate- Coenzyme A Ligase (ADP-Forming), EC 6.2.1.5
   CoA + ATP + Succinic acid <-> ADP + Phosphate + Succinyl-CoA  (mitochondrion)
   Genes: SUCLG1 and SUCLA2

186. Isocitrate Dehydrogenase (NADP+), EC 1.1.1.42
   NADP + Isocitric acid <-> NADPH + Oxoglutaric acid + CO2  (mitochondrion)
   Genes: IDH2

187. Succinate:Ubiquinone Oxidoreductase
   Ubiquinone-1 + Succinic acid -> QH2 + Fumaric acid  (mitochondrion)
   Genes: SDHA and SDHB and SDHC and SDHD

188. "Malate Dehydrogenase, Peroxisomal"
   NAD + L-Malic acid <-> Hydrogen Ion + NADH + Oxalacetic acid  (compartment x)

189. Aconitase, EC 4.2.1.3
   Citric acid <-> Isocitric acid  (cytosol)
   Genes: ACO2 or ACO1

190. Isocitrate Dehydrogenase (NADP), EC 1.1.1.42
   NADP + Isocitric acid -> NADPH + Oxoglutaric acid + CO2  (cytosol)
   Genes: IDH1

191. Fumarase, EC 4.2.1.2
   H2O + Fumaric acid <-> L-Malic acid  (cytosol)
   Genes: FAH

192. Malate Dehydrogenase, EC 1.1.1.299, 1.1.1.37
   NAD + L-Malic acid <-> Hydrogen Ion + NADH + Oxalacetic acid  (cytosol)
   Genes: MDH2 or MDH1

193. Citrate Lyase, EC 4.1.3.6
   Citric acid -> Acetic acid + Oxalacetic acid  (cytosol)
   Genes: CLYBL or CLYBL

194. ATP-Citrate Lyase, EC 2.3.3.8, 4.1.3.6
   ATP + CoA + Citric acid -> ADP + Phosphate + Acetyl-CoA + Oxalacetic acid  (cytosol)
   Genes: ACLY or ACLY

195. Malate Dehydrogenase, EC 1.1.1.299, 1.1.1.37
   NAD + L-Malic acid <-> Hydrogen Ion + NADH + Oxalacetic acid  (cytosol)
   Genes: MDH2 or MDH1

196. Succinate Dehydrogenase, EC 1.3.5.1
   FAD + Succinic acid <-> FADH + Fumaric acid  (mitochondrion)
   Genes: SDHA and SDHD and SDHC and SDHB

197. "Fumarase, Mitochondrial", EC 4.2.1.2
   H2O + Fumaric acid <-> L-Malic acid  (mitochondrion)
   Genes: FH

198. "Malate Dehydrogenase, Mitochondrial", EC 1.1.1.299, 1.1.1.37
   NAD + L-Malic acid <-> Hydrogen Ion + NADH + Oxalacetic acid  (mitochondrion)
   Genes: MDH2 or MDH1

199. Citrate Synthase, EC 2.3.3.1, 2.3.3.16, 2.3.3.3
   H2O + Acetyl-CoA + Oxalacetic acid -> Hydrogen Ion + CoA + Citric acid  (mitochondrion)
   Genes: CS or CS

200. Aconitate Hydratase, EC 4.2.1.3
   Citric acid <-> Isocitric acid  (mitochondrion)
   Genes: ACO2 or ACO1

201. Isocitrate Dehydrogenase (NAD+), EC 1.1.1.286, 1.1.1.41
   NAD + Isocitric acid -> Oxoglutaric acid + NADH + CO2  (mitochondrion)
   Genes: (IDH3G and IDH3B and IDH3A) or (IDH3B and IDH3G and IDH3A) or (IDH3B and IDH3G and IDH3A) or (IDH3B and IDH3G and IDH3A) or (IDH3G and IDH3A and IDH3B) or (IDH3G and IDH3A and IDH3B)

202. 2-Oxoglutarate Dehydrogenase, EC 1.2.1.52, 1.2.4.2, 1.8.1.4, 2.3.1.61
   Oxoglutaric acid + NAD + CoA -> NADH + CO2 + Succinyl-CoA  (mitochondrion)
   Genes: (OGDH and DLD and PDHX and DLST) or (OGDH and DLD and PDHX and DLST)

203. Succinate- Coenzyme A Ligase (GDP-Forming), EC 6.2.1.4
   CoA + Guanosine triphosphate + Succinic acid <-> Phosphate + Guanosine diphosphate + Succinyl-CoA  (mitochondrion)
   Genes: SUCLG1 and SUCLG2

204. Succinate- Coenzyme A Ligase (ADP-Forming), EC 6.2.1.5
   CoA + ATP + Succinic acid <-> ADP + Phosphate + Succinyl-CoA  (mitochondrion)
   Genes: SUCLG1 and SUCLA2

205. Isocitrate Dehydrogenase (NADP+), EC 1.1.1.42
   NADP + Isocitric acid <-> NADPH + Oxoglutaric acid + CO2  (mitochondrion)
   Genes: IDH2

206. Succinate:Ubiquinone Oxidoreductase
   Ubiquinone-1 + Succinic acid -> QH2 + Fumaric acid  (mitochondrion)
   Genes: SDHA and SDHB and SDHC and SDHD

207. Aconitase, EC 4.2.1.3
   Citric acid <-> Isocitric acid  (cytosol)
   Genes: ACO2 or ACO1

208. Isocitrate Dehydrogenase (NADP), EC 1.1.1.42
   NADP + Isocitric acid -> NADPH + Oxoglutaric acid + CO2  (cytosol)
   Genes: IDH1

209. Fumarase, EC 4.2.1.2
   H2O + Fumaric acid <-> L-Malic acid  (cytosol)
   Genes: FAH

210. Citrate Lyase, EC 4.1.3.6
   Citric acid -> Acetic acid + Oxalacetic acid  (cytosol)
   Genes: CLYBL or CLYBL

211. ATP-Citrate Lyase, EC 2.3.3.8, 4.1.3.6
   ATP + CoA + Citric acid -> ADP + Phosphate + Acetyl-CoA + Oxalacetic acid  (cytosol)
   Genes: ACLY or ACLY

212. Malate Dehydrogenase, EC 1.1.1.299, 1.1.1.37
   NAD + L-Malic acid <-> Hydrogen Ion + NADH + Oxalacetic acid  (cytosol)
   Genes: MDH2 or MDH1

213. Succinate Dehydrogenase, EC 1.3.5.1
   FAD + Succinic acid <-> FADH + Fumaric acid  (mitochondrion)
   Genes: SDHA and SDHD and SDHC and SDHB

214. "Fumarase, Mitochondrial", EC 4.2.1.2
   H2O + Fumaric acid <-> L-Malic acid  (mitochondrion)
   Genes: FH

215. "Malate Dehydrogenase, Mitochondrial", EC 1.1.1.299, 1.1.1.37
   NAD + L-Malic acid <-> Hydrogen Ion + NADH + Oxalacetic acid  (mitochondrion)
   Genes: MDH2 or MDH1

216. Citrate Synthase, EC 2.3.3.1, 2.3.3.16, 2.3.3.3
   H2O + Acetyl-CoA + Oxalacetic acid -> Hydrogen Ion + CoA + Citric acid  (mitochondrion)
   Genes: CS or CS

217. Aconitate Hydratase, EC 4.2.1.3
   Citric acid <-> Isocitric acid  (mitochondrion)
   Genes: ACO2 or ACO1

218. Isocitrate Dehydrogenase (NADP+), EC 1.1.1.42
   NADP + Isocitric acid <-> NADPH + Oxoglutaric acid + CO2  (mitochondrion)
   Genes: IDH2

219. 2-Oxoglutarate Dehydrogenase, EC 1.2.1.52, 1.2.4.2, 1.8.1.4, 2.3.1.61
   Oxoglutaric acid + NAD + CoA -> NADH + CO2 + Succinyl-CoA  (mitochondrion)
   Genes: (OGDH and DLD and PDHX and DLST) or (OGDH and DLD and PDHX and DLST)

220. Succinate- Coenzyme A Ligase (GDP-Forming), EC 6.2.1.4
   CoA + Guanosine triphosphate + Succinic acid <-> Phosphate + Guanosine diphosphate + Succinyl-CoA  (mitochondrion)
   Genes: SUCLG1 and SUCLG2

221. Succinate- Coenzyme A Ligase (ADP-Forming), EC 6.2.1.5
   CoA + ATP + Succinic acid <-> ADP + Phosphate + Succinyl-CoA  (mitochondrion)
   Genes: SUCLG1 and SUCLA2

222. L-Alanine:2-Oxoglutarate Aminotransferase, EC 2.6.1.2
   Oxoglutaric acid + L-Alanine <-> L-Glutamic acid + Pyruvic acid  (mitochondrion)
   Genes: GPT2 or GPT

223. "Malate Dehydrogenase, Peroxisomal"
   NAD + L-Malic acid <-> Hydrogen Ion + NADH + Oxalacetic acid  (compartment x)

224. Aconitase, EC 4.2.1.3
   Citric acid <-> Isocitric acid  (cytosol)
   Genes: ACO2 or ACO1

225. Isocitrate Dehydrogenase (NADP), EC 1.1.1.42
   NADP + Isocitric acid -> NADPH + Oxoglutaric acid + CO2  (cytosol)
   Genes: IDH1

226. Citrate Lyase, EC 4.1.3.6
   Citric acid -> Acetic acid + Oxalacetic acid  (cytosol)
   Genes: CLYBL or CLYBL

227. ATP-Citrate Lyase, EC 2.3.3.8, 4.1.3.6
   ATP + CoA + Citric acid -> ADP + Phosphate + Acetyl-CoA + Oxalacetic acid  (cytosol)
   Genes: ACLY or ACLY

228. Malate Dehydrogenase, EC 1.1.1.299, 1.1.1.37
   NAD + L-Malic acid <-> Hydrogen Ion + NADH + Oxalacetic acid  (cytosol)
   Genes: MDH2 or MDH1

229. Isocitrate Dehydrogenase (NADP+), EC 1.1.1.42
   NADP + Isocitric acid -> Oxoglutaric acid + CO2 + NADPH  (compartment x)
   Genes: IDH1

230. Succinate Dehydrogenase, EC 1.3.5.1
   FAD + Succinic acid <-> FADH + Fumaric acid  (mitochondrion)
   Genes: SDHA and SDHD and SDHC and SDHB

231. "Fumarase, Mitochondrial", EC 4.2.1.2
   H2O + Fumaric acid <-> L-Malic acid  (mitochondrion)
   Genes: FH

232. "Malate Dehydrogenase, Mitochondrial", EC 1.1.1.299, 1.1.1.37
   NAD + L-Malic acid <-> Hydrogen Ion + NADH + Oxalacetic acid  (mitochondrion)
   Genes: MDH2 or MDH1

233. Citrate Synthase, EC 2.3.3.1, 2.3.3.16, 2.3.3.3
   H2O + Acetyl-CoA + Oxalacetic acid -> Hydrogen Ion + CoA + Citric acid  (mitochondrion)
   Genes: CS or CS

234. Aconitate Hydratase, EC 4.2.1.3
   Citric acid <-> Isocitric acid  (mitochondrion)
   Genes: ACO2 or ACO1

235. Isocitrate Dehydrogenase (NAD+), EC 1.1.1.286, 1.1.1.41
   NAD + Isocitric acid -> Oxoglutaric acid + NADH + CO2  (mitochondrion)
   Genes: (IDH3G and IDH3B and IDH3A) or (IDH3B and IDH3G and IDH3A) or (IDH3B and IDH3G and IDH3A) or (IDH3B and IDH3G and IDH3A) or (IDH3G and IDH3A and IDH3B) or (IDH3G and IDH3A and IDH3B)

236. 2-Oxoglutarate Dehydrogenase, EC 1.2.1.52, 1.2.4.2, 1.8.1.4, 2.3.1.61
   Oxoglutaric acid + NAD + CoA -> NADH + CO2 + Succinyl-CoA  (mitochondrion)
   Genes: (OGDH and DLD and PDHX and DLST) or (OGDH and DLD and PDHX and DLST)

237. Succinate- Coenzyme A Ligase (GDP-Forming), EC 6.2.1.4
   CoA + Guanosine triphosphate + Succinic acid <-> Phosphate + Guanosine diphosphate + Succinyl-CoA  (mitochondrion)
   Genes: SUCLG1 and SUCLG2

238. Succinate- Coenzyme A Ligase (ADP-Forming), EC 6.2.1.5
   CoA + ATP + Succinic acid <-> ADP + Phosphate + Succinyl-CoA  (mitochondrion)
   Genes: SUCLG1 and SUCLA2

239. Isocitrate Dehydrogenase (NADP+), EC 1.1.1.42
   NADP + Isocitric acid <-> NADPH + Oxoglutaric acid + CO2  (mitochondrion)
   Genes: IDH2

240. L-Alanine:2-Oxoglutarate Aminotransferase, EC 2.6.1.2
   Oxoglutaric acid + L-Alanine <-> L-Glutamic acid + Pyruvic acid  (mitochondrion)
   Genes: GPT2 or GPT

241. Succinate:Ubiquinone Oxidoreductase
   Ubiquinone-1 + Succinic acid -> QH2 + Fumaric acid  (mitochondrion)
   Genes: SDHA and SDHB and SDHC and SDHD

242. "Malate Dehydrogenase, Peroxisomal"
   NAD + L-Malic acid <-> Hydrogen Ion + NADH + Oxalacetic acid  (compartment x)

243. Aconitase, EC 4.2.1.3
   Citric acid <-> Isocitric acid  (cytosol)
   Genes: ACO2 or ACO1